skm_prot (Jeanne-Got/conquests): Steroid Metabolism
Organism: an organism or community that the file does not name
3 reactions and 5 genes.
The model file names no subsystems; reactions are grouped by the subsystem or pathway that their identifiers have in BiGG, VMH, KEGG or MetaCyc, so a group may be only a fragment of its pathway.

- androsterone + UDP-alpha-D-glucuronate(3-) => androsterone 3-glucosiduronic acid + UDP(3-) in the endoplasmic reticulum. UDP-glucuronosyltransferase 1-10 precursor, microsomal (EC 2.4.1.17), encoded by HGNC:12531 or HGNC:12540 or HGNC:12547 or HGNC:12554 or HGNC:13479.
- testosterone + UDP-alpha-D-glucuronate(3-) => testosterone 17-glucosiduronic acid + UDP(3-) in the endoplasmic reticulum. UDP-glucuronosyltransferase 1-10 precursor, microsomal (EC 2.4.1.17), encoded by HGNC:12531 or HGNC:12540 or HGNC:13479.
- 17beta-hydroxy-5alpha-androstan-3-one + UDP-alpha-D-glucuronate(3-) => 5alpha-Dihydrotestosterone glucuronide + UDP(3-) in the endoplasmic reticulum. UDP-glucuronosyltransferase 1-10 precursor, microsomal, encoded by HGNC:13479.

Genes: HGNC:12531, HGNC:12540, HGNC:12547, HGNC:12554, HGNC:13479